Carnobacterium_maltaromaticum_A42_bc86_testmultiplegenomes (TheMEMOLab/SalmonMicrobialGenomeAtlas_SMGA): Pyrimidine synthesis
Organism: Carnobacterium maltaromaticum
21 reactions and 13 genes.

reaction | equation | compartment | EC | gene rule | PMID
Carbamoyl-Phosphate Synthase (Glutamine-Hydrolysing) | 2 ATP + L-glutamine + H2O + Bicarbonate => 2 ADP + Carbamoyl phosphate + L-glutamate + 2 H+ + phosphate | cytosol | 6.3.5.5 | Carnobacterium_maltaromaticum_A42_bc86__testmultiplegenomes.RAST.CDS.2169 and Carnobacterium_maltaromaticum_A42_bc86__testmultiplegenomes.RAST.CDS.2170 | -
aspartate carbamoyltransferase | L-aspartate + Carbamoyl phosphate => N-Carbamoyl-L-aspartate + H+ + phosphate | cytosol | 2.1.3.2 | Carnobacterium_maltaromaticum_A42_bc86__testmultiplegenomes.RAST.CDS.2172 | -
Dihydroorotase | (S)-dihydroorotate + H2O <=> N-Carbamoyl-L-aspartate + H+ | cytosol | 3.5.2.3 | Carnobacterium_maltaromaticum_A42_bc86__testmultiplegenomes.RAST.CDS.2171 | -
CTP Synthase (Glutamine) | ATP + L-glutamine + H2O + UTP => ADP + CTP + L-glutamate + 2 H+ + phosphate | cytosol | 6.3.4.2 | Carnobacterium_maltaromaticum_A42_bc86__testmultiplegenomes.RAST.CDS.3515 or Carnobacterium_maltaromaticum_A42_bc86__testmultiplegenomes.RAST.CDS.3514 | -
dihydoorotic acid dehydrogenase NAD | (S)-dihydroorotate + NAD+ <=> H+ + NADH + Orotate | cytosol | - | Carnobacterium_maltaromaticum_A42_bc86__testmultiplegenomes.RAST.CDS.2168 or (Carnobacterium_maltaromaticum_A42_bc86__testmultiplegenomes.RAST.CDS.2167 or Carnobacterium_maltaromaticum_A42_bc86__testmultiplegenomes.RAST.CDS.2166) | -
Orotidine-5-phosphate pyrophosphate phosphoribosyltransferase | Orotate + 5-Phospho-alpha-D-ribose 1-diphosphate => Orotidine 5-phosphate + Diphosphate | cytosol | - | Carnobacterium_maltaromaticum_A42_bc86__testmultiplegenomes.RAST.CDS.2163 | -
Orotidine-5-Phosphate Decarboxylase | H+ + Orotidine 5-phosphate => CO2 + UMP | cytosol | 4.1.1.23 | Carnobacterium_maltaromaticum_A42_bc86__testmultiplegenomes.RAST.CDS.2164 or Carnobacterium_maltaromaticum_A42_bc86__testmultiplegenomes.RAST.CDS.2165 | -
Uridine Kinase (ATP:Uridine) | ATP + Uridine => ADP + H+ + UMP | cytosol | 2.7.1.213, 2.7.1.48 | Carnobacterium_maltaromaticum_A42_bc86__testmultiplegenomes.RAST.CDS.1707 | -
cytidine kinase (dCTP:Cytidine) | Cytidine + dCTP => CMP + dCDP + H+ | cytosol | - | Carnobacterium_maltaromaticum_A42_bc86__testmultiplegenomes.RAST.CDS.1707 | -
cytidine kinase (dUTP:Cytidine) | Cytidine + dUTP => CMP + dUDP + H+ | cytosol | - | Carnobacterium_maltaromaticum_A42_bc86__testmultiplegenomes.RAST.CDS.1707 | -
cytidine kinase (dATP:Cytidine) | Cytidine + dATP => CMP + dADP + H+ | cytosol | - | Carnobacterium_maltaromaticum_A42_bc86__testmultiplegenomes.RAST.CDS.1707 | -
cytidine kinase (dGTP:Cytidine) | Cytidine + dGTP => CMP + dGDP + H+ | cytosol | - | Carnobacterium_maltaromaticum_A42_bc86__testmultiplegenomes.RAST.CDS.1707 | -
cytidine kinase (dTTP:Cytidine) | Cytidine + dTTP => CMP + dTDP + H+ | cytosol | - | Carnobacterium_maltaromaticum_A42_bc86__testmultiplegenomes.RAST.CDS.1707 | -
uridine kinase (GTP:Uridine) | GTP + Uridine => GDP + H+ + UMP | cytosol | 2.7.1.48 | Carnobacterium_maltaromaticum_A42_bc86__testmultiplegenomes.RAST.CDS.1707 | -
uridine kinase (ITP:Uridine) | ITP(3-) + Uridine => H+ + IDP(3-) + UMP | cytosol | 2.7.1.48 | Carnobacterium_maltaromaticum_A42_bc86__testmultiplegenomes.RAST.CDS.1707 | -
uridine kinase (UTP:Uridine) | Uridine + UTP => H+ + UDP + UMP | cytosol | - | Carnobacterium_maltaromaticum_A42_bc86__testmultiplegenomes.RAST.CDS.1707 | -
uridine kinase (dCTP:Uridine) | dCTP + Uridine => dCDP + H+ + UMP | cytosol | - | Carnobacterium_maltaromaticum_A42_bc86__testmultiplegenomes.RAST.CDS.1707 | -
uridine kinase (dUTP:Uridine) | dUTP + Uridine => dUDP + H+ + UMP | cytosol | - | Carnobacterium_maltaromaticum_A42_bc86__testmultiplegenomes.RAST.CDS.1707 | -
uridine kinase (dATP:Uridine) | dATP + Uridine => dADP + H+ + UMP | cytosol | - | Carnobacterium_maltaromaticum_A42_bc86__testmultiplegenomes.RAST.CDS.1707 | -
uridine kinase (dGTP:Uridine) | dGTP + Uridine => dGDP + H+ + UMP | cytosol | - | Carnobacterium_maltaromaticum_A42_bc86__testmultiplegenomes.RAST.CDS.1707 | -
uridine kinase (dTTP:Uridine) | dTTP + Uridine => dTDP + H+ + UMP | cytosol | - | Carnobacterium_maltaromaticum_A42_bc86__testmultiplegenomes.RAST.CDS.1707 | -

Genes: Carnobacterium_maltaromaticum_A42_bc86__testmultiplegenomes.RAST.CDS.2172, Carnobacterium_maltaromaticum_A42_bc86__testmultiplegenomes.RAST.CDS.2169, Carnobacterium_maltaromaticum_A42_bc86__testmultiplegenomes.RAST.CDS.2170, Carnobacterium_maltaromaticum_A42_bc86__testmultiplegenomes.RAST.CDS.3515, Carnobacterium_maltaromaticum_A42_bc86__testmultiplegenomes.RAST.CDS.3514, Carnobacterium_maltaromaticum_A42_bc86__testmultiplegenomes.RAST.CDS.2168, Carnobacterium_maltaromaticum_A42_bc86__testmultiplegenomes.RAST.CDS.2167, Carnobacterium_maltaromaticum_A42_bc86__testmultiplegenomes.RAST.CDS.2166, Carnobacterium_maltaromaticum_A42_bc86__testmultiplegenomes.RAST.CDS.2171, Carnobacterium_maltaromaticum_A42_bc86__testmultiplegenomes.RAST.CDS.2164, Carnobacterium_maltaromaticum_A42_bc86__testmultiplegenomes.RAST.CDS.2165, Carnobacterium_maltaromaticum_A42_bc86__testmultiplegenomes.RAST.CDS.2163, Carnobacterium_maltaromaticum_A42_bc86__testmultiplegenomes.RAST.CDS.1707